glycogen biosynthesis I (from ADP-D-Glucose) in an organism or community that the file does not name
Subsystem of Cecum.out.p_ctg.gfa.seq.fa.len.circular.fa.009 (ParkinsonLab/ChickenGIT_modeling), a genome-scale metabolic model of an organism or community that the file does not name. It holds 7 reactions and 2 genes.

- Glucose-1-phosphate <-> D-glucose-6-phosphate in the cytosol. alpha-D-Glucose 1-phosphate 1,6-phosphomutase (EC 5.4.2.2, 2.7.5.1), encoded by Cecum_out_p_ctg_gfa_seq_fa_len_circular__791400_789838.
- Ribose 1-phosphate <-> ribose-5-phosphate in the cytosol. D-Ribose 1,5-phosphomutase (EC 5.4.2.2, 2.7.5.1), encoded by Cecum_out_p_ctg_gfa_seq_fa_len_circular__791400_789838.
- alpha-D-Hexose 1-phosphate <-> alpha-D-Hexose 6-phosphate in the cytosol. alpha-D-Hexose 1-phosphate 1,6-phosphomutase (EC 5.4.2.2, 2.7.5.1), encoded by Cecum_out_p_ctg_gfa_seq_fa_len_circular__791400_789838.
- branching glycogen -> Glycogen in the cytosol. 1,4-alpha-glucan branching enzyme (glycogen -> bglycogen) (EC 2.4.1.18), encoded by Cecum_out_p_ctg_gfa_seq_fa_len_circular__415760_417322.
- Amylose <-> Glycogen in the cytosol. 1,4-alpha-glucan branching enzyme (EC 2.4.1.18), encoded by Cecum_out_p_ctg_gfa_seq_fa_len_circular__415760_417322.
- Glucose-1-phosphate <-> beta-D-Glucose 6-phosphate in the cytosol. alpha-D-glucose 1,6-phosphomutase (EC 5.4.2.2, 2.7.5.1), encoded by Cecum_out_p_ctg_gfa_seq_fa_len_circular__791400_789838.
- Ribose 1-phosphate <-> alpha-D-Ribose 5-phosphate in the cytosol. D-Ribose 1,5-phosphomutase (EC 5.4.2.2, 2.7.5.1), encoded by Cecum_out_p_ctg_gfa_seq_fa_len_circular__791400_789838.